A KEGG organism pathway
Organism: Escherichia coli P12b (Prokaryotes > Bacteria > Enterobacteria > Escherichia)
The steps and any description are KEGG's general ones. This genome's genes are matched to them by orthology.

[Genes]
* recJ (P12B_c2989): Single-stranded-DNA-specific exonuclease recJ [K07462; EC 3.1.-.-]
* P12B_c4164: Single-stranded DNA-binding protein [K03111]
* P12B_c1884: hypothetical protein [K03111]
* recF (P12B_c3835): DNA replication and repair protein recF [K03629]
* recO (P12B_c2666): DNA repair protein recO [K03584]
* recR (P12B_c0484): Recombination protein recR [K06187]
* recA (P12B_c2800): RecA/GFP fusion protein [K03553]
* polA (P12B_c3981): DNA polymerase I [K02335; EC 2.7.7.7]
* ruvB (P12B_c1225): Holliday junction ATP-dependent DNA helicase ruvB [K03551; EC 5.6.2.4]
* ruvC (P12B_c1222): Crossover junction endodeoxyribonuclease ruvC [K01159; EC 3.1.21.10]
* recG (P12B_c3782): ATP-dependent DNA helicase RecG [K03655; EC 5.6.2.4]
* recB (P12B_c2914): Exodeoxyribonuclease V beta chain [K03582; EC 3.1.11.5]
* recC (P12B_c2916): Exodeoxyribonuclease V gamma chain [K03583; EC 3.1.11.5]
* recD (P12B_c2913): Exodeoxyribonuclease V alpha chain [K03581; EC 3.1.11.5]
* dnaE (P12B_c0172): DNA polymerase III, alpha subunit [K02337; EC 2.7.7.7]
* dnaN (P12B_c3836): DNA polymerase III subunit beta [K02338; EC 2.7.7.7]
* dnaX (P12B_c0482): DNA polymerase III, tau and gamma subunits [K02343; EC 2.7.7.7]
* holA (P12B_c0622): DNA polymerase III subunit delta [K02340; EC 2.7.7.7]
* holB (P12B_c2008): DNA polymerase III subunit delta' [K02341; EC 2.7.7.7]
* dnaQ (P12B_c0198): DNA polymerase III, epsilon subunit-related 3-5 exonuclease [K02342; EC 2.7.7.7]
* holE (P12B_c1243): DNA polymerase III, theta subunit [K02345; EC 2.7.7.7]
* holC (P12B_c4366): DNA polymerase III, chi subunit [K02339; EC 2.7.7.7]
* holD (P12B_c4447): DNA polymerase III, psi subunit [K02344; EC 2.7.7.7]
* priA (P12B_c4050): Primosomal protein N' [K04066; EC 5.6.2.4]
* priB (P12B_c4297): Primosomal replication protein n [K02686]
* priC (P12B_c0479): Primosomal replication protein N'' [K04067]
* dnaT (P12B_c4440): Primosomal protein 1 [K02317]

The pathway described above: Homologous recombination - Escherichia coli P12b
KEGG pathway elp03440
Class: Genetic Information Processing > Replication and repair
